# Cardiolipin Biosynthesis CL(i-14:0/i-17:0/a-15:0/i-13:0)[rac] (PW549902)

Organism: Mus musculus
Category: Metabolic
Propagated by homology from PW477076

## Summary
Cardiolipin (CL) is an important component of the inner mitochondrial membrane where it constitutes about 20% of the total lipid composition. It is essential for the optimal function of numerous enzymes that are involved in mitochondrial energy metabolism (Wikipedia). Cardiolipin biosynthesis occurs mainly in the mitochondria, but there also exists an alternative synthesis route for CDP-diacylglycerol that takes place in the endoplasmic reticulum. This second route may supplement this pathway. All membrane-localized enzymes are coloured dark green in the image. First, dihydroxyacetone phosphate (or glycerone phosphate) from glycolysis is used by the cytosolic enzyme glycerol-3-phosphate dehydrogenase [NAD(+)] to synthesize sn-glycerol 3-phosphate. Second, the mitochondrial outer membrane enzyme glycerol-3-phosphate acyltransferase esterifies an acyl-group to the sn-1 position of sn-glycerol 3-phosphate to form 1-acyl-sn-glycerol 3-phosphate (lysophosphatidic acid or LPA). Third, the enzyme 1-acyl-sn-glycerol-3-phosphate acyltransferase converts LPA into phosphatidic acid (PA or 1,2-diacyl-sn-glycerol 3-phosphate) by esterifying an acyl-group to the sn-2 position of the glycerol backbone. PA is then transferred to the inner mitochondrial membrane to continue cardiolipin synthesis. Fourth, magnesium-dependent phosphatidate cytidylyltransferase catalyzes the conversion of PA into CDP-diacylglycerol. Fifth, CDP-diacylglycerol--glycerol-3-phosphate 3-phosphatidyltransferase synthesizes phosphatidylglycerophosphate (PGP). Sixth, phosphatidylglycerophosphatase and protein-tyrosine phosphatase dephosphorylates PGP to form phosphatidylglycerol (PG). Last, cardiolipin synthase catalyzes the synthesis of cardiolipin by transferring a phosphatidyl group from a second CDP-diacylglycerol to PG. It requires a divalent metal cation cofactor.

## Proteins
Glycerol-3-phosphate dehydrogenase [NAD(+)], cytoplasmic (Gpd1, P13707); Glycerol-3-phosphate dehydrogenase [NAD(+)], cytoplasmic (Gpd1, Q5DTS5); 1-Acyl-sn-glycerol-3-phosphate acyltransferase epsilon (Agpat5, Q9D1E8); 1-acyl-sn-glycerol-3-phosphate acyltransferase epsilon (Agpat5, Q8CGN6); Phosphatidate cytidylyltransferase 2 (Cds2, Q99L43); Phosphatidate cytidylyltransferase 2 (Cds2, Q6NSU1); CDP-diacylglycerol--glycerol-3-phosphate 3-phosphatidyltransferase, mitochondrial (Pgs1, Q8BHF7); CDP-diacylglycerol--glycerol-3-phosphate 3-phosphatidyltransferase, mitochondrial (Pgs1, Q8R4R7); Phosphatidylglycerophosphatase and protein-tyrosine phosphatase 1 (Ptpmt1, Q66GT5); Phosphatidylglycerophosphatase and protein-tyrosine phosphatase 1 (Ptpmt1, Q9D622); Glycerol-3-phosphate acyltransferase; Cardiolipin synthase

## Genes in the diagram
Gpam, Crls1

## Metabolites
CDP-DG(a-15:0/i-13:0); CDP-DG(i-14:0/i-17:0); Coenzyme A; Cytidine monophosphate; Cytidine triphosphate; Dihydroxyacetone phosphate; Glycerol 3-phosphate; Hydrogen Ion; Isoheptadecanoyl-CoA; Isotetradecanoyl-CoA; LysoPA(i-14:0/0:0); NAD; NADH; PA(i-14:0/i-17:0); PG(16:0/16:0); PGP(i-14:0/i-17:0); Phosphate; Pyrophosphate; Water

## Reactions among these elements
1. Dihydroxyacetone phosphate + NADH => Glycerol 3-phosphate + NAD; catalysed by Glycerol-3-phosphate dehydrogenase [NAD(+)], cytoplasmic (Gpd1)
2. Isotetradecanoyl-CoA + Glycerol 3-phosphate => Coenzyme A + LysoPA(i-14:0/0:0); catalysed by Glycerol-3-phosphate acyltransferase
3. LysoPA(i-14:0/0:0) + Isoheptadecanoyl-CoA => PA(i-14:0/i-17:0) + Coenzyme A; catalysed by 1-Acyl-sn-glycerol-3-phosphate acyltransferase epsilon
4. Cytidine triphosphate + PA(i-14:0/i-17:0) => Pyrophosphate + CDP-DG(i-14:0/i-17:0); catalysed by Phosphatidate cytidylyltransferase 2
5. CDP-DG(i-14:0/i-17:0) + Glycerol 3-phosphate => PGP(i-14:0/i-17:0) + Cytidine monophosphate; catalysed by CDP-diacylglycerol--glycerol-3-phosphate 3-phosphatidyltransferase, mitochondrial